Fatty acid degradation - Yersinia ruckeri Big Creek 74 (serotype O2)
KEGG pathway yrb00071
Organism: Yersinia ruckeri Big Creek 74 (serotype O2) (Prokaryotes > Bacteria > Enterobacteria > Yersinia)
The steps and any description are KEGG's general ones. This genome's genes are matched to them by orthology.
Class: Metabolism > Lipid metabolism

[beta-Oxidation (module M00087, complete in this genome)]
1) Palmitoyl-CoA => trans-Hexadec-2-enoyl-CoA. Palmitoyl-CoA + FAD <=> trans-Hexadec-2-enoyl-CoA + FADH2 (R01279, EC 1.3.99.-). Catalysed by acyl-CoA dehydrogenase: fadE (UGYR_14140).
2) trans-Hexadec-2-enoyl-CoA <=> (S)-3-Hydroxyhexadecanoyl-CoA. (S)-3-Hydroxyhexadecanoyl-CoA <=> trans-Hexadec-2-enoyl-CoA + H2O (R04738, EC 4.2.1.17). Catalysed by 3-hydroxyacyl-CoA dehydrogenase / enoyl-CoA hydratase / 3-hydroxybutyryl-CoA epimerase: fadJ (UGYR_05080); 3-hydroxyacyl-CoA dehydrogenase / enoyl-CoA hydratase / 3-hydroxybutyryl-CoA epimerase / enoyl-CoA isomerase: fadB (UGYR_08895).
3) (S)-3-Hydroxyhexadecanoyl-CoA <=> 3-Oxopalmitoyl-CoA. (S)-3-Hydroxyhexadecanoyl-CoA + NAD+ <=> 3-Oxopalmitoyl-CoA + NADH + H+ (R04737, EC 1.1.1.35). Catalysed by 3-hydroxyacyl-CoA dehydrogenase / enoyl-CoA hydratase / 3-hydroxybutyryl-CoA epimerase: fadJ; 3-hydroxyacyl-CoA dehydrogenase / enoyl-CoA hydratase / 3-hydroxybutyryl-CoA epimerase / enoyl-CoA isomerase: fadB.
4) 3-Oxopalmitoyl-CoA <=> Tetradecanoyl-CoA + Acetyl-CoA. Tetradecanoyl-CoA + Acetyl-CoA <=> CoA + 3-Oxopalmitoyl-CoA (R03991, EC 2.3.1.16). Catalysed by acetyl-CoA acyltransferase: UGYR_05085, fadA (UGYR_08900).
5) Tetradecanoyl-CoA => trans-Tetradec-2-enoyl-CoA. Tetradecanoyl-CoA + FAD <=> trans-Tetradec-2-enoyl-CoA + FADH2 (R03990, EC 1.3.99.-). Catalysed by acyl-CoA dehydrogenase: fadE.
6) trans-Tetradec-2-enoyl-CoA <=> (S)-3-Hydroxytetradecanoyl-CoA. (S)-3-Hydroxytetradecanoyl-CoA <=> trans-Tetradec-2-enoyl-CoA + H2O (R04740, EC 4.2.1.17). Catalysed by 3-hydroxyacyl-CoA dehydrogenase / enoyl-CoA hydratase / 3-hydroxybutyryl-CoA epimerase: fadJ; 3-hydroxyacyl-CoA dehydrogenase / enoyl-CoA hydratase / 3-hydroxybutyryl-CoA epimerase / enoyl-CoA isomerase: fadB.
7) (S)-3-Hydroxytetradecanoyl-CoA <=> 3-Oxotetradecanoyl-CoA. (S)-3-Hydroxytetradecanoyl-CoA + NAD+ <=> 3-Oxotetradecanoyl-CoA + NADH (R04739, EC 1.1.1.35). Catalysed by 3-hydroxyacyl-CoA dehydrogenase / enoyl-CoA hydratase / 3-hydroxybutyryl-CoA epimerase: fadJ; 3-hydroxyacyl-CoA dehydrogenase / enoyl-CoA hydratase / 3-hydroxybutyryl-CoA epimerase / enoyl-CoA isomerase: fadB.
8) 3-Oxotetradecanoyl-CoA <=> Lauroyl-CoA + Acetyl-CoA. Lauroyl-CoA + Acetyl-CoA <=> CoA + 3-Oxotetradecanoyl-CoA (R03858, EC 2.3.1.16). Catalysed by acetyl-CoA acyltransferase: UGYR_05085, fadA.
9) Lauroyl-CoA => 2-trans-Dodecenoyl-CoA. Lauroyl-CoA + FAD <=> 2-trans-Dodecenoyl-CoA + FADH2 (R03857, EC 1.3.99.-). Catalysed by acyl-CoA dehydrogenase: fadE.
10) 2-trans-Dodecenoyl-CoA <=> (S)-3-Hydroxydodecanoyl-CoA. (S)-3-Hydroxydodecanoyl-CoA <=> 2-trans-Dodecenoyl-CoA + H2O (R04170, EC 4.2.1.17). Catalysed by 3-hydroxyacyl-CoA dehydrogenase / enoyl-CoA hydratase / 3-hydroxybutyryl-CoA epimerase: fadJ; 3-hydroxyacyl-CoA dehydrogenase / enoyl-CoA hydratase / 3-hydroxybutyryl-CoA epimerase / enoyl-CoA isomerase: fadB.
11) (S)-3-Hydroxydodecanoyl-CoA <=> 3-Oxododecanoyl-CoA. (S)-3-Hydroxydodecanoyl-CoA + NAD+ <=> 3-Oxododecanoyl-CoA + NADH + H+ (R04741, EC 1.1.1.35). Catalysed by 3-hydroxyacyl-CoA dehydrogenase / enoyl-CoA hydratase / 3-hydroxybutyryl-CoA epimerase: fadJ; 3-hydroxyacyl-CoA dehydrogenase / enoyl-CoA hydratase / 3-hydroxybutyryl-CoA epimerase / enoyl-CoA isomerase: fadB.
12) 3-Oxododecanoyl-CoA <=> Decanoyl-CoA + Acetyl-CoA. Decanoyl-CoA + Acetyl-CoA <=> CoA + 3-Oxododecanoyl-CoA (R04742, EC 2.3.1.16). Catalysed by acetyl-CoA acyltransferase: UGYR_05085, fadA.
13) Decanoyl-CoA => trans-Dec-2-enoyl-CoA. Decanoyl-CoA + FAD <=> trans-Dec-2-enoyl-CoA + FADH2 (R04754, EC 1.3.99.-). Catalysed by acyl-CoA dehydrogenase: fadE.
14) trans-Dec-2-enoyl-CoA <=> (S)-Hydroxydecanoyl-CoA. (S)-Hydroxydecanoyl-CoA <=> trans-Dec-2-enoyl-CoA + H2O (R04744, EC 4.2.1.17). Catalysed by 3-hydroxyacyl-CoA dehydrogenase / enoyl-CoA hydratase / 3-hydroxybutyryl-CoA epimerase: fadJ; 3-hydroxyacyl-CoA dehydrogenase / enoyl-CoA hydratase / 3-hydroxybutyryl-CoA epimerase / enoyl-CoA isomerase: fadB.
15) (S)-Hydroxydecanoyl-CoA <=> 3-Oxodecanoyl-CoA. Reaction R04743. No gene is listed for this step.
16) 3-Oxodecanoyl-CoA <=> Octanoyl-CoA + Acetyl-CoA. Octanoyl-CoA + Acetyl-CoA <=> CoA + 3-Oxodecanoyl-CoA (R03778, EC 2.3.1.16). Catalysed by acetyl-CoA acyltransferase: UGYR_05085, fadA.
17) Octanoyl-CoA => trans-Oct-2-enoyl-CoA. Octanoyl-CoA + FAD <=> trans-Oct-2-enoyl-CoA + FADH2 (R03777, EC 1.3.99.-). Catalysed by acyl-CoA dehydrogenase: fadE.
18) trans-Oct-2-enoyl-CoA <=> (S)-3-Hydroxyoctanoyl-CoA. (S)-3-Hydroxyoctanoyl-CoA <=> trans-Oct-2-enoyl-CoA + H2O (R04746, EC 4.2.1.17). Catalysed by 3-hydroxyacyl-CoA dehydrogenase / enoyl-CoA hydratase / 3-hydroxybutyryl-CoA epimerase: fadJ; 3-hydroxyacyl-CoA dehydrogenase / enoyl-CoA hydratase / 3-hydroxybutyryl-CoA epimerase / enoyl-CoA isomerase: fadB.
19) (S)-3-Hydroxyoctanoyl-CoA <=> 3-Oxooctanoyl-CoA. (S)-3-Hydroxyoctanoyl-CoA + NAD+ <=> 3-Oxooctanoyl-CoA + NADH + H+ (R04745, EC 1.1.1.35). Catalysed by 3-hydroxyacyl-CoA dehydrogenase / enoyl-CoA hydratase / 3-hydroxybutyryl-CoA epimerase: fadJ; 3-hydroxyacyl-CoA dehydrogenase / enoyl-CoA hydratase / 3-hydroxybutyryl-CoA epimerase / enoyl-CoA isomerase: fadB.
20) 3-Oxooctanoyl-CoA <=> Hexanoyl-CoA + Acetyl-CoA. Hexanoyl-CoA + Acetyl-CoA <=> CoA + 3-Oxooctanoyl-CoA (R04747, EC 2.3.1.16). Catalysed by acetyl-CoA acyltransferase: UGYR_05085, fadA.
21) Hexanoyl-CoA => trans-Hex-2-enoyl-CoA. Hexanoyl-CoA + FAD <=> trans-Hex-2-enoyl-CoA + FADH2 (R04751, EC 1.3.99.-). Catalysed by acyl-CoA dehydrogenase: fadE.
22) trans-Hex-2-enoyl-CoA <=> (S)-Hydroxyhexanoyl-CoA. (S)-Hydroxyhexanoyl-CoA <=> trans-Hex-2-enoyl-CoA + H2O (R04749, EC 4.2.1.17). Catalysed by 3-hydroxyacyl-CoA dehydrogenase / enoyl-CoA hydratase / 3-hydroxybutyryl-CoA epimerase: fadJ; 3-hydroxyacyl-CoA dehydrogenase / enoyl-CoA hydratase / 3-hydroxybutyryl-CoA epimerase / enoyl-CoA isomerase: fadB.
23) (S)-Hydroxyhexanoyl-CoA <=> 3-Oxohexanoyl-CoA. (S)-Hydroxyhexanoyl-CoA + NAD+ <=> 3-Oxohexanoyl-CoA + NADH + H+ (R04748, EC 1.1.1.35). Catalysed by 3-hydroxyacyl-CoA dehydrogenase / enoyl-CoA hydratase / 3-hydroxybutyryl-CoA epimerase: fadJ; 3-hydroxyacyl-CoA dehydrogenase / enoyl-CoA hydratase / 3-hydroxybutyryl-CoA epimerase / enoyl-CoA isomerase: fadB.
24) 3-Oxohexanoyl-CoA <=> Butanoyl-CoA + Acetyl-CoA. Acetyl-CoA + Butanoyl-CoA <=> CoA + 3-Oxohexanoyl-CoA (R01177, EC 2.3.1.16). Catalysed by acetyl-CoA acyltransferase: UGYR_05085, fadA.
25) Butanoyl-CoA => Crotonoyl-CoA. Butanoyl-CoA + FAD <=> FADH2 + Crotonoyl-CoA (R01175, EC 1.3.99.-). Catalysed by acyl-CoA dehydrogenase: fadE.
26) Crotonoyl-CoA <=> (S)-3-Hydroxybutanoyl-CoA. (S)-3-Hydroxybutanoyl-CoA <=> Crotonoyl-CoA + H2O (R03026, EC 4.2.1.17). Catalysed by 3-hydroxyacyl-CoA dehydrogenase / enoyl-CoA hydratase / 3-hydroxybutyryl-CoA epimerase: fadJ; 3-hydroxyacyl-CoA dehydrogenase / enoyl-CoA hydratase / 3-hydroxybutyryl-CoA epimerase / enoyl-CoA isomerase: fadB.
27) (S)-3-Hydroxybutanoyl-CoA <=> Acetoacetyl-CoA. (S)-3-Hydroxybutanoyl-CoA + NAD+ <=> Acetoacetyl-CoA + NADH + H+ (R01975, EC 1.1.1.35). Catalysed by 3-hydroxyacyl-CoA dehydrogenase / enoyl-CoA hydratase / 3-hydroxybutyryl-CoA epimerase: fadJ; 3-hydroxyacyl-CoA dehydrogenase / enoyl-CoA hydratase / 3-hydroxybutyryl-CoA epimerase / enoyl-CoA isomerase: fadB.
28) Acetoacetyl-CoA <=> Acetyl-CoA. 2 Acetyl-CoA <=> CoA + Acetoacetyl-CoA (R00238, EC 2.3.1.16). Catalysed by acetyl-CoA acyltransferase: UGYR_05085, fadA.

[Further reactions]
* Hexadecanoic acid <=> Palmitoyl-CoA. ATP + Hexadecanoic acid + CoA <=> AMP + Palmitoyl-CoA + Diphosphate (R01280, EC 6.2.1.3). Catalysed by long-chain-fatty-acid---CoA ligase: UGYR_01080, UGYR_13085.
* (S)-3-Hydroxybutanoyl-CoA <=> (R)-3-Hydroxybutanoyl-CoA (R03276, EC 5.1.2.3). Catalysed by 3-hydroxyacyl-CoA dehydrogenase / enoyl-CoA hydratase / 3-hydroxybutyryl-CoA epimerase: fadJ; 3-hydroxyacyl-CoA dehydrogenase / enoyl-CoA hydratase / 3-hydroxybutyryl-CoA epimerase / enoyl-CoA isomerase: fadB.
* Acyl-carrier protein + Long-chain fatty acid <=> Long-chain acyl-[acyl-carrier protein]. ATP + Long-chain fatty acid + Acyl-carrier protein <=> AMP + Diphosphate + Long-chain acyl-[acyl-carrier protein] (R01406, EC 6.2.1.20). Catalysed by acyl-[acyl-carrier-protein]-phospholipid O-acyltransferase / long-chain-fatty-acid--[acyl-carrier-protein] ligase: UGYR_06915.
* cis,cis-3,6-Dodecadienoyl-CoA <=> trans,cis-Lauro-2,6-dienoyl-CoA (R04756, EC 5.3.3.8). Catalysed by 3-hydroxyacyl-CoA dehydrogenase / enoyl-CoA hydratase / 3-hydroxybutyryl-CoA epimerase / enoyl-CoA isomerase: fadB.
* Primary alcohol <=> Aldehyde. Primary alcohol + NAD+ <=> Aldehyde + NADH + H+ (R00623, EC 1.1.1.1). Catalysed by S-(hydroxymethyl)glutathione dehydrogenase / alcohol dehydrogenase: UGYR_16010; acetaldehyde dehydrogenase / alcohol dehydrogenase: UGYR_01330.

[Modules complete in this genome]
* beta-Oxidation, acyl-CoA synthesis (M00086)
* beta-Oxidation (M00087)
